faecalibacterium_taiwanense (brovolia/bacmodel): salinosporamide A biosynthesis
Organism: Faecalibacterium taiwanense
11 reactions and 3 genes.

1. Adenosine:phosphate alpha-D-ribosyltransferase (rxn01138_c0), EC 2.4.2.1
   Phosphate + Adenosine <=> Adenine + Ribose 1-phosphate  (cytosol)
   Genes: scaffold2_size492260_137 or scaffold2_size492260_248
   KEGG R01561; MetaNetX MNXR103343

2. Deoxyadenosine:orthophosphate ribosyltransferase (rxn01859_c0), EC 2.4.2.1
   Phosphate + Deoxyadenosine <=> Adenine + deoxyribose-1-phosphate  (cytosol)
   Genes: scaffold2_size492260_137 or scaffold2_size492260_248
   KEGG R02557; MetaNetX MNXR103344

3. Deoxyguanosine:orthophosphate ribosyltransferase (rxn01446_c0), EC 2.4.2.2, 2.4.2.4
   Phosphate + Deoxyguanosine <=> Guanine + deoxyribose-1-phosphate  (cytosol)
   Genes: scaffold2_size492260_137 or scaffold2_size492260_248 or scaffold2_size492260_254
   KEGG R01969; MetaNetX MNXR103346

4. guanosine:phosphate alpha-D-ribosyltransferase (rxn01548_c0), EC 2.4.2.1
   Phosphate + Guanosine <=> Ribose 1-phosphate + Guanine  (cytosol)
   Genes: scaffold2_size492260_137 or scaffold2_size492260_248
   KEGG R02147; MetaNetX MNXR103345

5. inosine:phosphate alpha-D-ribosyltransferase (rxn01358_c0), EC 2.4.2.1
   Phosphate + Inosine <=> Ribose 1-phosphate + HYXN  (cytosol)
   Genes: scaffold2_size492260_137 or scaffold2_size492260_248
   KEGG R01863; MetaNetX MNXR103347

6. Deoxyinosine:orthophosphate ribosyltransferase (rxn01985_c0), EC 2.4.2.2, 2.4.2.4
   Phosphate + Deoxyinosine <=> HYXN + deoxyribose-1-phosphate  (cytosol)
   Genes: scaffold2_size492260_137 or scaffold2_size492260_248 or scaffold2_size492260_254
   KEGG R02748; MetaNetX MNXR103348

7. deoxyuridine:orthophosphate 2-deoxy-D-ribosyltransferase (rxn01799_c0), EC 2.4.2.2, 2.4.2.4
   Phosphate + Deoxyuridine <=> Uracil + deoxyribose-1-phosphate  (cytosol)
   Genes: scaffold2_size492260_137 or scaffold2_size492260_248 or scaffold2_size492260_254
   KEGG R02484; MetaNetX MNXR97818

8. purine-nucleoside:phosphate ribosyltransferase (rxn01684_c0), EC 2.4.2.1
   Phosphate + Nebularine <=> Ribose 1-phosphate + Purine  (cytosol)
   Genes: scaffold2_size492260_137 or scaffold2_size492260_248
   KEGG R08368; MetaNetX MNXR103350

9. N-Ribosylnicotinamide:orthophosphate ribosyltransferase (rxn01646_c0), EC 2.4.2.1
   Phosphate + N-Ribosylnicotinamide => H+ + Ribose 1-phosphate + Nicotinamide  (cytosol)
   Genes: scaffold2_size492260_137 or scaffold2_size492260_248
   KEGG R02294; MetaNetX MNXR103048

10. Nicotinate D-ribonucleoside:orthophosphate ribosyltransferase (rxn01647_c0), EC 2.4.2.1
   Phosphate + Nicotinate D-ribonucleoside => H+ + Ribose 1-phosphate + Niacin  (cytosol)
   Genes: scaffold2_size492260_137 or scaffold2_size492260_248
   KEGG R02295; MetaNetX MNXR102011

11. Xanthosine:orthophosphate ribosyltransferase (rxn01649_c0), EC 2.4.2.1
   Phosphate + Xanthosine => Ribose 1-phosphate + XAN  (cytosol)
   Genes: scaffold2_size492260_137 or scaffold2_size492260_248
   KEGG R02297; MetaNetX MNXR103349

Genes: scaffold2_size492260_137, scaffold2_size492260_248, scaffold2_size492260_254